Tryptophan metabolism in Stenotrophomonas maltophilia (strain R551-3)
Subsystem of Path2Models BMID000000141139, a genome-scale metabolic model of Stenotrophomonas maltophilia (strain R551-3). It holds 23 reactions and 28 genes.
The model assigns no subsystems; reactions are grouped by the KEGG pathway of their KEGG reaction, so a group may be only a fragment of its pathway. Arrows are two-way because the pipeline did not curate directions.

1. (S)-3-Hydroxybutanoyl-CoA hydro-lyase, EC 4.2.1.-, 4.2.1.116, 4.2.1.17, 4.2.1.55
   H2O + crotonoyl-CoA(4-) <=> (S)-3-hydroxybutanoyl-CoA(4-)  (intracellular)
   Genes: Smal_2982 or Smal_1316 or MetaCyc_GH1H_221_MONOMER or MetaCyc_GH1H_222_MONOMER or MetaCyc_GH1H_1147_MONOMER or MetaCyc_GH1H_1353_MONOMER or MetaCyc_GH1H_1855_MONOMER or MetaCyc_GH1H_1884_MONOMER

2. (S)-3-Hydroxybutanoyl-CoA:NAD+ oxidoreductase, EC 1.1.1.157, 1.1.1.211, 1.1.1.35
   H(+) + NADH(2-) + acetoacetyl-CoA(4-) <=> (S)-3-hydroxybutanoyl-CoA(4-) + NAD(+)  (intracellular)
   Genes: Smal_1654 or Smal_2982

3. 2-oxoadipate dehydrogenase complex, EC 1.2.1.52, 1.2.4.2, 1.8.1.4, 2.3.1.61
   CoA + 2-oxoadipate(2-) + NAD(+) <=> NADH(2-) + CO(2) + glutaryl-CoA(5-)  (intracellular)
   Genes: Smal_2630

4. Glutaryl-CoA:(acceptor) 2,3-oxidoreductase (decarboxylating), EC 1.3.8.6, 1.3.99.7
   CO(2) + crotonoyl-CoA(4-) + a reduced electron-transfer flavoprotein <=> Electron-transferring flavoprotein + glutaryl-CoA(5-)  (intracellular)
   Genes: Smal_0159

5. 2-Amino-3-carboxymuconate semialdehyde carboxy-lyase, EC 4.1.1.45
   2 H(+) + cis,cis-2-amino-3-(3-oxoprop-1-enyl)but-2-enedioate <=> CO(2) + 2-aminomuconic 6-semialdehyde  (intracellular)

6. 2-Aminomuconate semialdehyde:NAD+ 6-oxidoreductase, EC 1.2.1.32
   H2O + 2-aminomuconic 6-semialdehyde + NAD(+) <=> 2 H(+) + NADH(2-) + 2-Aminomuconate  (intracellular)
   Genes: MetaCyc_GH1H_1887_MONOMER

7. 2-aminomuconate aminohydrolase, EC 3.5.99.5
   H(+) + H2O + 2-Aminomuconate <=> H(+) + NH4(+) + (3E)-2-oxohex-3-enedioate  (intracellular)

8. Indole-3-acetamide amidohydrolase, EC 3.5.1.4
   H2O + indole-3-acetamide <=> NH4(+) + indole-3-acetate  (intracellular)
   Genes: Smal_0786 or MetaCyc_GH1H_804_MONOMER

9. Indole-3-acetaldehyde:NAD+ oxidoreductase, EC 1.2.1.3
   H2O + indole-3-acetaldehyde + NAD(+) <=> 2 H(+) + NADH(2-) + indole-3-acetate  (intracellular)
   Genes: Smal_1728

10. 3-Indoleacetonitrile aminohydrolase, EC 3.5.5.1
   H(+) + indole-3-acetonitrile + 2 H2O <=> H(+) + NH4(+) + indole-3-acetate  (intracellular)
   Genes: MetaCyc_GH1H_1693_MONOMER or MetaCyc_GH1H_2758_MONOMER

11. 5-Hydroxyindoleacetaldehyde:NAD+ oxidoreductase, EC 1.2.1.3
   2 H(+) + NADH(2-) + (5-hydroxyindol-3-yl)acetate <=> (5-hydroxyindol-3-yl)acetaldehyde + H2O + NAD(+)  (intracellular)
   Genes: Smal_1728

12. 5-hydroxyindoleacetaldehyde:oxygen oxidoreductase, EC 1.2.3.1
   H(+) + (5-hydroxyindol-3-yl)acetate + hydrogen peroxide <=> (5-hydroxyindol-3-yl)acetaldehyde + H2O + dioxygen  (intracellular)
   Genes: Smal_1728

13. R02670, EC 1.11.1.21, 1.11.1.6
   2 H(+) + 2 hydrogen peroxide + 2 superoxide + Cinnavalininate <=> 2 3-hydroxyanthranilate + 4 dioxygen  (intracellular)
   Genes: Smal_0260 or Smal_1165

14. 3-Hydroxyanthranilate:oxygen 3,4-oxidoreductase (decyclizing), EC 1.13.11.6
   H(+) + cis,cis-2-amino-3-(3-oxoprop-1-enyl)but-2-enedioate <=> 3-hydroxyanthranilate + dioxygen  (intracellular)
   Genes: Smal_2597 or MetaCyc_GH1H_2658_MONOMER

15. 3-Hydroxy-L-kynurenine hydrolase, EC 3.7.1.3
   H2O + 3-hydroxy-L-kynurenine zwitterion <=> H(+) + L-alanine zwitterion + 3-hydroxyanthranilate  (intracellular)
   Genes: Smal_2598 or MetaCyc_GH1H_2659_MONOMER

16. Formylkynurenine hydrolase, EC 3.7.1.3
   H(+) + N-formylanthranilate + L-alanine zwitterion <=> N-formyl-L-kynurenine zwitterion + H2O  (intracellular)
   Genes: Smal_2598

17. L-tryptophan:oxygen 2,3-oxidoreductase (decyclizing), EC 1.13.11.11, 1.13.11.52
   dioxygen + L-tryptophan zwitterion <=> N-formyl-L-kynurenine zwitterion  (intracellular)
   Genes: Smal_3745

18. L-Kynurenine hydrolase, EC 3.7.1.3
   H2O + L-kynurenine zwitterion <=> H(+) + anthranilate + L-alanine zwitterion  (intracellular)
   Genes: Smal_2598 or MetaCyc_GH1H_2659_MONOMER

19. L-Kynurenine,NADPH:oxygen oxidoreductase (3-hydroxylating), EC 1.14.13.9
   H2O + NADP(+) + 3-hydroxy-L-kynurenine zwitterion <=> H(+) + L-kynurenine zwitterion + dioxygen + NADPH  (intracellular)
   Genes: Smal_2599 or MetaCyc_GH1H_2660_MONOMER

20. L-tryptophan:oxygen 2-oxidoreductase (decarboxylating), EC 1.13.12.3
   dioxygen + L-tryptophan zwitterion <=> CO(2) + H2O + indole-3-acetamide  (intracellular)

21. Indole-3-acetamide hydro-lyase, EC 4.2.1.84
   indole-3-acetamide <=> indole-3-acetonitrile + H2O  (intracellular)

22. Acetyl-CoA:acetyl-CoA C-acetyltransferase, EC 2.3.1.16, 2.3.1.9
   CoA + acetoacetyl-CoA(4-) <=> 2 acetyl-CoA(4-)  (intracellular)
   Genes: Smal_0128 or Smal_2955

23. R04293
   H2O + quinolinate(2-) <=> cis,cis-2-amino-3-(3-oxoprop-1-enyl)but-2-enedioate  (intracellular)